One subsystem of AGORA2 Enterococcus faecalis TX1342, a genome-scale metabolic model of Enterococcus faecalis TX1342, version 2.01: 4 reactions and 4 genes.

1. Alanyl Aminopeptidase (Cys-Gly), EC 3.4.11.1, 3.4.11.2, 3.4.11.23, 3.4.13.-, 3.4.13.18
   L-cysteinylglycine + H2O → L-cysteine + Glycine  (cytosol)
   Genes: HMPREF9518_RS06480 or HMPREF9518_RS04070

2. Gamma-Glutamylcysteine Synthetase, EC 6.3.2.2
   ATP + L-cysteine + L-glutamate → ADP + gamma-L-Glutamyl-L-cysteine + H+ + phosphate  (cytosol)
   Genes: HMPREF9518_RS08525

3. Glutathione Synthetase, EC 6.3.2.3
   ATP + gamma-L-Glutamyl-L-cysteine + Glycine → ADP + Reduced glutathione + H+ + phosphate  (cytosol)
   Genes: HMPREF9518_RS08525

4. glutathione disulfide reductase, EC 1.8.1.7
   2 Reduced glutathione + NADP+ ⇌ Oxidized glutathione + H+ + NADPH  (cytosol)
   Genes: HMPREF9518_RS07730

Genes: HMPREF9518_RS06480, HMPREF9518_RS04070, HMPREF9518_RS08525, HMPREF9518_RS07730

Subsystem: Glutathione metabolism